bin92.mdl (vicru93/Community-scale-metabolic-modelling-in-AD): Transport
Organism: an organism or community that the file does not name
25 reactions and 59 genes.
The model file names no subsystems; reactions are grouped by the subsystem or pathway that their identifiers have in BiGG, VMH, KEGG or MetaCyc, so a group may be only a fragment of its pathway.

- H2O [cytosol] + ATP [cytosol] + L-methionine R-oxide [extracellular space] → ADP [cytosol] + Phosphate [cytosol] + H+ [cytosol] + L-methionine R-oxide [cytosol]. L-methionine R-oxide transport via ABC system, encoded by bin92.fa_assembly.RAST.CDS.896_mRNA and bin92.fa_assembly.RAST.CDS.905_mRNA and bin92.fa_assembly.RAST.CDS.898_mRNA and bin92.fa_assembly.RAST.CDS.903 and bin92.fa_assembly.RAST.CDS.905 and bin92.fa_assembly.RAST.CDS.898 and bin92.fa_assembly.RAST.CDS.896 and bin92.fa_assembly.RAST.CDS.903_mRNA. MetaNetX MNXR101487.
- H2O [cytosol] + ATP [cytosol] + Pb [cytosol] → ADP [cytosol] + Phosphate [cytosol] + H+ [cytosol] + Pb [extracellular space]. Lead (Pb+2) ABC transporter, encoded by bin92.fa_assembly.RAST.CDS.754 and bin92.fa_assembly.RAST.CDS.926. MetaNetX MNXR136339.
- Phosphoenolpyruvate [cytosol] + Salicin [extracellular space] ⇌ Pyruvate [cytosol] + Salicin-6P [cytosol]. salicin transport via PEP:Pyr PTS, encoded by bin92.fa_assembly.RAST.CDS.1118_mRNA and bin92.fa_assembly.RAST.CDS.1118. MetaNetX MNXR104266.
- Phosphoenolpyruvate [cytosol] + Sucrose [extracellular space] ⇌ Pyruvate [cytosol] + 6-Phosphosucrose [cytosol]. sucrose transport via PEP:Pyr PTS, encoded by bin92.fa_assembly.RAST.CDS.1118_mRNA and bin92.fa_assembly.RAST.CDS.1118. MetaNetX MNXR104643.
- Phosphoenolpyruvate [cytosol] + Dulcose [extracellular space] ⇌ Pyruvate [cytosol] + Galactitol 1-phosphate [cytosol]. Galactitol transport via PEP:Pyr PTS, encoded by bin92.fa_assembly.RAST.CDS.1118_mRNA and bin92.fa_assembly.RAST.CDS.1118. MetaNetX MNXR100018.
- Phosphoenolpyruvate [cytosol] + N-Acetyl-D-glucosamine [extracellular space] ⇌ Pyruvate [cytosol] + N-Acetyl-D-glucosamine 6-phosphate [cytosol]. N-Acetyl-D-glucosamine transport via PEP:Pyr PTS, encoded by bin92.fa_assembly.RAST.CDS.1118_mRNA and bin92.fa_assembly.RAST.CDS.1118. MetaNetX MNXR95253.
- H2O [cytosol] + ATP [cytosol] + Cd2+ [cytosol] → ADP [cytosol] + Phosphate [cytosol] + H+ [cytosol] + Cd2+ [extracellular space]. Cadmium-translocating P-type ATPase (EC 3.6.3.46, 3.6.3.3), encoded by bin92.fa_assembly.RAST.CDS.754 and bin92.fa_assembly.RAST.CDS.926. MetaNetX MNXR96495.
- H+ [extracellular space] + K+ [extracellular space] + Cd2+ [cytosol] ⇌ H+ [cytosol] + K+ [cytosol] + Cd2+ [extracellular space]. cadminum transport out via antiport, encoded by bin92.fa_assembly.RAST.CDS.155 and bin92.fa_assembly.RAST.CDS.155_mRNA. MetaNetX MNXR96498.
- H2O [cytosol] + ATP [cytosol] + Cu2+ [extracellular space] → ADP [cytosol] + Phosphate [cytosol] + Cu2+ [cytosol] + H+ [cytosol]. Copper transport via ABC system, encoded by bin92.fa_assembly.RAST.CDS.754 and bin92.fa_assembly.RAST.CDS.926. MetaNetX MNXR96952.
- H2O [cytosol] + ATP [cytosol] + Cys-Gly [extracellular space] → ADP [cytosol] + Phosphate [cytosol] + H+ [cytosol] + Cys-Gly [cytosol]. oligopeptide-transporting ATPase (EC 3.6.3.23), encoded by bin92.fa_assembly.RAST.CDS.686 and bin92.fa_assembly.RAST.CDS.689 and bin92.fa_assembly.RAST.CDS.687 and bin92.fa_assembly.RAST.CDS.208 and bin92.fa_assembly.RAST.CDS.688 and bin92.fa_assembly.RAST.CDS.1466. MetaNetX MNXR96656.
- H2O [cytosol] + ATP [cytosol] + D-Methionine [extracellular space] → ADP [cytosol] + Phosphate [cytosol] + H+ [cytosol] + D-Methionine [cytosol]. D-methionine transport via ABC system (EC 7.4.2.j), encoded by bin92.fa_assembly.RAST.CDS.896_mRNA and bin92.fa_assembly.RAST.CDS.905_mRNA and bin92.fa_assembly.RAST.CDS.898_mRNA and bin92.fa_assembly.RAST.CDS.903 and bin92.fa_assembly.RAST.CDS.905 and bin92.fa_assembly.RAST.CDS.898 and bin92.fa_assembly.RAST.CDS.896 and bin92.fa_assembly.RAST.CDS.903_mRNA. MetaNetX MNXR101472.
- H+ [extracellular space] + XAN [extracellular space] ⇌ H+ [cytosol] + XAN [cytosol]. Xanthine ion-coupled transport (EC 2.A.40.-.-), encoded by bin92.fa_assembly.RAST.CDS.12 and bin92.fa_assembly.RAST.CDS.12_mRNA. MetaNetX MNXR105227.
- H+ [extracellular space] + Riboflavin [extracellular space] ⇌ H+ [cytosol] + Riboflavin [cytosol]. riboflavin transport in via proton symport, encoded by bin92.fa_assembly.RAST.CDS.1041 and bin92.fa_assembly.RAST.CDS.1041_mRNA. MetaNetX MNXR104030.
- H2O [cytosol] + ATP [cytosol] + L-Arabinose [extracellular space] → ADP [cytosol] + Phosphate [cytosol] + H+ [cytosol] + L-Arabinose [cytosol]. L-arabinose transport via ABC system, encoded by bin92.fa_assembly.RAST.CDS.1259 and bin92.fa_assembly.RAST.CDS.1260 and bin92.fa_assembly.RAST.CDS.1259_mRNA and bin92.fa_assembly.RAST.CDS.1260_mRNA and bin92.fa_assembly.RAST.CDS.1261_mRNA and bin92.fa_assembly.RAST.CDS.1261. MetaNetX MNXR126447.
- H2O [cytosol] + ATP [cytosol] + Maltose [extracellular space] → ADP [cytosol] + Phosphate [cytosol] + H+ [cytosol] + Maltose [cytosol]. Maltose-ABC transport (EC 3.6.3.19, 3.6.3.18), encoded by (bin92.fa_assembly.RAST.CDS.282_mRNA and bin92.fa_assembly.RAST.CDS.282) or (bin92.fa_assembly.RAST.CDS.88 and bin92.fa_assembly.RAST.CDS.89_mRNA and bin92.fa_assembly.RAST.CDS.90 and bin92.fa_assembly.RAST.CDS.88_mRNA and bin92.fa_assembly.RAST.CDS.90_mRNA and bin92.fa_assembly.RAST.CDS.89) or (bin92.fa_assembly.RAST.CDS.84_mRNA and bin92.fa_assembly.RAST.CDS.1339 and bin92.fa_assembly.RAST.CDS.1338_mRNA and bin92.fa_assembly.RAST.CDS.108 and bin92.fa_assembly.RAST.CDS.85_mRNA and bin92.fa_assembly.RAST.CDS.1337 and bin92.fa_assembly.RAST.CDS.486_mRNA and bin92.fa_assembly.RAST.CDS.1339_mRNA and bin92.fa_assembly.RAST.CDS.1337_mRNA and bin92.fa_assembly.RAST.CDS.486 and bin92.fa_assembly.RAST.CDS.487_mRNA and bin92.fa_assembly.RAST.CDS.85 and bin92.fa_assembly.RAST.CDS.108_mRNA and bin92.fa_assembly.RAST.CDS.1338 and bin92.fa_assembly.RAST.CDS.84 and bin92.fa_assembly.RAST.CDS.487).
- Zn2+ [cytosol] + H+ [extracellular space] + K+ [extracellular space] ⇌ Zn2+ [extracellular space] + H+ [cytosol] + K+ [cytosol]. ZN2t4, encoded by bin92.fa_assembly.RAST.CDS.155 and bin92.fa_assembly.RAST.CDS.155_mRNA. MetaNetX MNXR105279.
- H2O [cytosol] + ATP [cytosol] + L-Methionine S-oxide [extracellular space] → ADP [cytosol] + Phosphate [cytosol] + H+ [cytosol] + L-Methionine S-oxide [cytosol]. L-methionine S-oxide transport via ABC system, encoded by bin92.fa_assembly.RAST.CDS.896_mRNA and bin92.fa_assembly.RAST.CDS.905_mRNA and bin92.fa_assembly.RAST.CDS.898_mRNA and bin92.fa_assembly.RAST.CDS.903 and bin92.fa_assembly.RAST.CDS.905 and bin92.fa_assembly.RAST.CDS.898 and bin92.fa_assembly.RAST.CDS.896 and bin92.fa_assembly.RAST.CDS.903_mRNA. MetaNetX MNXR101482.
- H2O [cytosol] + ATP [cytosol] + BIOT [extracellular space] → ADP [cytosol] + Phosphate [cytosol] + H+ [cytosol] + BIOT [cytosol]. Biotin ABC transporter, encoded by bin92.fa_assembly.RAST.CDS.983_mRNA and bin92.fa_assembly.RAST.CDS.983. MetaNetX MNXR134811.
- H+ [extracellular space] + Thymine [extracellular space] ⇌ H+ [cytosol] + Thymine [cytosol]. thymine transport in/out via proton symport, encoded by bin92.fa_assembly.RAST.CDS.515_mRNA and bin92.fa_assembly.RAST.CDS.515. MetaNetX MNXR104830.
- H2O [cytosol] + ATP [cytosol] + Thiamin [extracellular space] → ADP [cytosol] + Phosphate [cytosol] + H+ [cytosol] + Thiamin [cytosol]. thiamine transport via ABC system (EC 7.6.2.p), encoded by bin92.fa_assembly.RAST.CDS.1265 or bin92.fa_assembly.RAST.CDS.1265. MetaNetX MNXR104827, MNXR138862.
- H+ [extracellular space] + Tetrathionate [extracellular space] ⇌ H+ [cytosol] + Tetrathionate [cytosol]. Tetrathionate transport in via proton symport, no gene assigned. MetaNetX MNXR135015.
- H2O [cytosol] + ATP [cytosol] + fe3 [extracellular space] → ADP [cytosol] + Phosphate [cytosol] + H+ [cytosol] + fe3 [cytosol]. ATP phosphohydrolase (ferric-ion-transporting) (EC 3.6.3.30), no gene assigned. Rhea 12333; MetaNetX MNXR99525.
- H+ [extracellular space] + D-Lactate [extracellular space] ⇌ H+ [cytosol] + D-Lactate [cytosol]. D-lactate transport via proton symport (periplasm), no gene assigned. MetaNetX MNXR97838.
- H+ [cytosol] + 5-Methylthio-D-ribose [cytosol] → H+ [extracellular space] + 5-Methylthio-D-ribose [extracellular space]. 5-Methylthio-D-ribose transport in/out via proton symport, no gene assigned. MetaNetX MNXR137957.
- NAD [cytosol] + 2 Na+ [extracellular space] + Ubiquinol-8 [cytosol] → NADH [cytosol] + H+ [cytosol] + 2 Na+ [cytosol] + Ubiquinone-8 [cytosol]. NADH-Ubiquinone Oxidoreductase (Na+ translocating), no gene assigned. MetaNetX MNXR137699.

Genes: bin92.fa_assembly.RAST.CDS.896_mRNA, bin92.fa_assembly.RAST.CDS.905_mRNA, bin92.fa_assembly.RAST.CDS.898_mRNA, bin92.fa_assembly.RAST.CDS.903, bin92.fa_assembly.RAST.CDS.905, bin92.fa_assembly.RAST.CDS.898, bin92.fa_assembly.RAST.CDS.896, bin92.fa_assembly.RAST.CDS.903_mRNA, bin92.fa_assembly.RAST.CDS.754, bin92.fa_assembly.RAST.CDS.926, bin92.fa_assembly.RAST.CDS.1118_mRNA, bin92.fa_assembly.RAST.CDS.1118, bin92.fa_assembly.RAST.CDS.686, bin92.fa_assembly.RAST.CDS.689, bin92.fa_assembly.RAST.CDS.687, bin92.fa_assembly.RAST.CDS.208, bin92.fa_assembly.RAST.CDS.688, bin92.fa_assembly.RAST.CDS.1466, bin92.fa_assembly.RAST.CDS.12, bin92.fa_assembly.RAST.CDS.12_mRNA, bin92.fa_assembly.RAST.CDS.1041, bin92.fa_assembly.RAST.CDS.1041_mRNA, bin92.fa_assembly.RAST.CDS.1259, bin92.fa_assembly.RAST.CDS.1260, bin92.fa_assembly.RAST.CDS.1259_mRNA, bin92.fa_assembly.RAST.CDS.1260_mRNA, bin92.fa_assembly.RAST.CDS.1261_mRNA, bin92.fa_assembly.RAST.CDS.1261, bin92.fa_assembly.RAST.CDS.282_mRNA, bin92.fa_assembly.RAST.CDS.282, bin92.fa_assembly.RAST.CDS.88, bin92.fa_assembly.RAST.CDS.89_mRNA, bin92.fa_assembly.RAST.CDS.90, bin92.fa_assembly.RAST.CDS.88_mRNA, bin92.fa_assembly.RAST.CDS.90_mRNA, bin92.fa_assembly.RAST.CDS.89, bin92.fa_assembly.RAST.CDS.84_mRNA, bin92.fa_assembly.RAST.CDS.1339, bin92.fa_assembly.RAST.CDS.1338_mRNA, bin92.fa_assembly.RAST.CDS.108, bin92.fa_assembly.RAST.CDS.85_mRNA, bin92.fa_assembly.RAST.CDS.1337, bin92.fa_assembly.RAST.CDS.486_mRNA, bin92.fa_assembly.RAST.CDS.1339_mRNA, bin92.fa_assembly.RAST.CDS.1337_mRNA, bin92.fa_assembly.RAST.CDS.486, bin92.fa_assembly.RAST.CDS.487_mRNA, bin92.fa_assembly.RAST.CDS.85, bin92.fa_assembly.RAST.CDS.108_mRNA, bin92.fa_assembly.RAST.CDS.1338, bin92.fa_assembly.RAST.CDS.84, bin92.fa_assembly.RAST.CDS.487, bin92.fa_assembly.RAST.CDS.155, bin92.fa_assembly.RAST.CDS.155_mRNA, bin92.fa_assembly.RAST.CDS.983_mRNA, bin92.fa_assembly.RAST.CDS.983, bin92.fa_assembly.RAST.CDS.515_mRNA, bin92.fa_assembly.RAST.CDS.515, bin92.fa_assembly.RAST.CDS.1265